One subsystem of Lactobacillus fermentum 28-3-CHN (Tjmoutinho/Lactobacillus), a genome-scale metabolic model of Limosilactobacillus fermentum: 8 reactions and 5 genes.
The model file names no subsystems; reactions are grouped by the subsystem or pathway that their identifiers have in BiGG, VMH, KEGG or MetaCyc, so a group may be only a fragment of its pathway.

reaction | equation | compartment | EC | gene rule | PMID
chenodeoxycholoyltaurine amidohydrolase | H2O + Taurochenodeoxycholate <=> Taurine + Chenodiol | cytosol | 3.5.1.24, 3.5.1.74 | 575599_._3_._peg_._289 or 575599_._3_._peg_._834 | -
Taurocholate amidohydrolase | H2O + Taurocholate <=> Taurine + Cholate | cytosol | 3.5.1.24 | 575599_._3_._peg_._289 or 575599_._3_._peg_._834 | -
Glycocholate amidohydrolase | H2O + Glycocholate <=> Glycine + Cholate | cytosol | 3.5.1.24 | 575599_._3_._peg_._289 or 575599_._3_._peg_._834 | -
Glycochenodeoxycholate amidohydrolase | H2O + Glycochenodeoxycholate <=> Glycine + Chenodiol | cytosol | 3.5.1.24 | 575599_._3_._peg_._289 or 575599_._3_._peg_._834 | -
3alpha,7alpha,12alpha-trihydroxy-5beta-cholanoyl-CoA:propanoyl-CoA C-acyltransferase | Propionyl-CoA + Choloyl-CoA <=> CoA + 3alpha,7alpha,12alpha-Trihydroxy-5beta-24-oxocholestanoyl-CoA | cytosol | 2.3.1.176 | 575599_._3_._peg_._1268 or 575599_._3_._peg_._200 | -
3alpha,7alpha,12alpha,24-tetrahydroxy-5beta-cholestanoyl-CoA:NAD+ oxidoreductase | NAD + 3alpha,7alpha,12alpha,24-Tetrahydroxy-5beta-cholestanoyl-CoA <=> NADH + H+ + 3alpha,7alpha,12alpha-Trihydroxy-5beta-24-oxocholestanoyl-CoA | cytosol | 1.1.1.35 | 575599_._3_._peg_._113 | -
3alpha,7alpha,24-trihydroxy-5beta-cholestanoyl-CoA:NAD+ oxidoreductase | NAD + 3alpha,7alpha,24-Trihydroxy-5beta-cholestanoyl-CoA <=> NADH + H+ + 3alpha,7alpha-Dihydroxy-5beta-24-oxocholestanoyl-CoA | cytosol | 1.1.1.35 | 575599_._3_._peg_._113 | -
Propanoyl-CoA:acetyl-CoA C-acyltransferase | Propionyl-CoA + Chenodeoxycholoyl-CoA <=> CoA + 3alpha,7alpha-Dihydroxy-5beta-24-oxocholestanoyl-CoA | cytosol | 2.3.1.176 | 575599_._3_._peg_._1268 or 575599_._3_._peg_._200 | -

Genes: 575599_._3_._peg_._289, 575599_._3_._peg_._834, 575599_._3_._peg_._1268, 575599_._3_._peg_._200, 575599_._3_._peg_._113

Subsystem: Primary bile acid biosynthesis